One subsystem of Gut microbiome atlas model msp_0143, a genome-scale metabolic model of Parabacteroides sp. CAG:409 (metagenomic species pangenome msp_0143): 16 reactions.
The model file names no subsystems; reactions are grouped by the subsystem or pathway that their identifiers have in BiGG, VMH, KEGG or MetaCyc, so a group may be only a fragment of its pathway.

1. (R)-Mevalonate:NAD+ oxidoreductase (CoA-acetylating), EC 1.1.1.88
   2 NAD + CoA + Mevalonic acid <-> 2 NADH + 2 H+ + HMG-CoA  (cytosol)

2. ATP:(R)-5-phosphomevalonate phosphotransferase, EC 2.7.4.2
   ATP + 5-phosphomevalonate <-> ADP + 5-diphosphomevalonate  (cytosol)

3. ATP:(R)-5-diphosphomevalonate carboxy-lyase (dehydrating), EC 4.1.1.33
   ATP + 5-diphosphomevalonate -> ADP + Phosphate + CO2 + Isopentenyldiphosphate  (cytosol)

4. Isopentenyl-diphosphate delta3-delta2-isomerase, EC 5.3.3.2
   Isopentenyldiphosphate <-> DMAPP  (cytosol)

5. Dimethylallyl-diphosphate:isopentenyl-diphosphate, EC 2.5.1.1, 2.5.1.10, 2.5.1.29
   Isopentenyldiphosphate + DMAPP -> PPi + Geranyldiphosphate  (cytosol)

6. Geranyl-diphosphate:isopentenyl-diphosphate geranyltrans-transferase, EC 2.5.1.1, 2.5.1.10, 2.5.1.29
   Isopentenyldiphosphate + Geranyldiphosphate -> PPi + Farnesyldiphosphate  (cytosol)

7. trans,trans-Farnesyl-diphosphate:isopentenyl-diphosphate, EC 2.5.1.29
   Isopentenyldiphosphate + Farnesyldiphosphate -> PPi + Geranylgeranyl diphosphate  (cytosol)

8. decaprenyl synthase, EC 2.5.1.91
   7 Isopentenyldiphosphate + Farnesyldiphosphate -> 7 PPi + all trans Decaprenyl diphosphate  (cytosol)

9. di-trans,poly-cis-Decaprenyl-diphosphate:isopentenyl-diphosphate, EC 2.5.1.31
   7 Isopentenyldiphosphate + trans,trans,cis-Geranylgeranyl diphosphate -> 7 PPi + Bactoprenyl diphosphate  (cytosol)

10. CTP: 2-C-Methyl-D-erythritol 4-phosphate cytidylyltransferase, EC 2.7.7.60
   CTP + 2-C-methyl-D-erythritol4-phosphate <-> PPi + 4--cytidine5-diphospho-2-C-methyl-D-erythritol  (cytosol)

11. ATP: 4-(Cytidine 5'-diphospho)-2-C-methyl-D-erythritol, EC 2.7.1.148
   ATP + 4--cytidine5-diphospho-2-C-methyl-D-erythritol <-> ADP + 2-phospho-4--cytidine5-diphospho-2-C-methyl-D-erythritol  (cytosol)

12. 2-Phospho-4-(cytidine 5'-diphospho)-2-C-methyl-D-erythritol, EC 4.6.1.12
   CMP + 2-C-methyl-D-erythritol2-4-cyclodiphosphate -> 2-phospho-4--cytidine5-diphospho-2-C-methyl-D-erythritol  (cytosol)

13. 1-Deoxy-D-xylulose-5-phosphate isomeroreductase, EC 1.1.1.267
   NADP + 2-C-methyl-D-erythritol4-phosphate <-> NADPH + H+ + 1-deoxy-D-xylulose5-phosphate  (cytosol)

14. (E)-4-hydroxy-3-methylbut-2-en-1-yl-diphosphate:oxidized ferredoxinoxidoreductase (hydrating), EC 1.17.7.1
   2-C-methyl-D-erythritol2-4-cyclodiphosphate + 2 Reducedferredoxin <-> H2O + 1-Hydroxy-2-methyl-2-butenyl 4-diphosphate + 2 Oxidizedferredoxin  (cytosol)

15. isopentenyl-diphosphate:NAD(P)+ oxidoreductase, EC 1.17.1.2
   NADPH + H+ + 1-Hydroxy-2-methyl-2-butenyl 4-diphosphate -> H2O + NADP + Isopentenyldiphosphate  (cytosol)

16. 1-hydroxy-2-methyl-2-(E)-butenyl 4-diphosphate reductase (dmpp), EC 1.17.1.2
   NADH + H+ + 1-Hydroxy-2-methyl-2-butenyl 4-diphosphate -> H2O + NAD + DMAPP  (cytosol)

Subsystem: Terpenoid backbone biosynthesis